EMBL GEMs Clostridium asparagiforme DSM 15981: Murein Biosynthesis
Organism: Clostridium asparagiforme DSM 15981
6 reactions and 4 genes.
The model file names no subsystems; reactions are grouped by the subsystem or pathway that their identifiers have in BiGG, VMH, KEGG or MetaCyc, so a group may be only a fragment of its pathway.

1. Murein polymerizing transglycosylase (MPTG)
   2 Undecaprenyl-diphospho-N-acetylmuramoyl-(N-acetylglucosamine)-L-ala-D-glu-meso-2,6-diaminopimeloyl-D-ala-D-ala [cytosol] → 2 H+ [cytosol] + 2 Undecaprenyl diphosphate [cytosol] + Two linked disacharide pentapeptide murein units (uncrosslinked, middle of chain) [periplasm]
   Genes: WP_007707047.1 or NQ535_RS11720 or (WP_007707047.1 and NQ535_RS14490)

2. Murein crosslinking transpeptidase 1B:(A2pm->A2pm) (periplasm) (MCTP1Bpp)
   Two linked disacharide pentapeptide murein units (uncrosslinked, middle of chain) → D-Alanyl-D-alanine + Two disacharide linked murein units, pentapeptide corsslinked tripeptide (A2pm->A2pm) (middle of chain)  (periplasm)
   Genes: WP_007706024.1 or WP_007707047.1

3. Murein L,D-carboxypeptidase (murein5px3p) (periplasm) (MLDCP3App), EC 3.4.17.13
   H2O + Two disacharide linked murein units, pentapeptide corsslinked tripeptide (A2pm->A2pm) (middle of chain) → D-Alanyl-D-alanine + Two disacharide linked murein units, tripeptide crosslinked tripeptide (A2pm->A2pm) (middle of chain)  (periplasm)

4. Murein polymerizing transglycosylase 2 (three linked units) (MPTG2)
   Undecaprenyl-diphospho-N-acetylmuramoyl-(N-acetylglucosamine)-L-ala-D-glu-meso-2,6-diaminopimeloyl-D-ala-D-ala [cytosol] + Two linked disacharide pentapeptide murein units (uncrosslinked, middle of chain) [periplasm] → H+ [cytosol] + Undecaprenyl diphosphate [cytosol] + Three linked disacharide pentapeptide murein units (uncrosslinked, middle of chain) [periplasm]
   Genes: WP_007707047.1 or (WP_007707047.1 and NQ535_RS14490)

5. Murein crosslinking transpeptidase 1A:(A2pm->D-ala) (periplasm) (MCTP2App)
   Three linked disacharide pentapeptide murein units (uncrosslinked, middle of chain) → 2 D-Alanine + Three disacharide linked murein units (pentapeptide crosslinked tetrapeptide (A2pm->D-ala) tetrapeptide corsslinked tetrapeptide (A2pm->D-ala)) (middle of chain)  (periplasm)
   Genes: WP_007706024.1 or WP_007707047.1

6. Murein D,D-carboxypeptidase (murein5px4px4p) (periplasm) (MDDCP2pp), EC 3.4.16.4
   H2O + Three disacharide linked murein units (pentapeptide crosslinked tetrapeptide (A2pm->D-ala) tetrapeptide corsslinked tetrapeptide (A2pm->D-ala)) (middle of chain) → D-Alanine + Three disacharide linked murein units (tetrapeptide crosslinked tetrapeptide (A2pm->D-ala) & tetrapeptide corsslinked tetrapeptide (A2pm->D-ala)) (middle of chain)  (periplasm)

Genes: WP_007706024.1, WP_007707047.1, NQ535_RS11720, NQ535_RS14490